Reactions with no subsystem in Bacteroides sp.
Subsystem of Bacteroides sp. 4_3_47FAA (cgj-tang/MAMBO_MCMC_run), a genome-scale metabolic model of Bacteroides sp.. It holds 14 reactions and 14 genes.

1. O-Acetyl-L-homoserine acetate-lyase (AHSERL3), EC 2.5.1.49
   O-Acetyl-L-homoserine + Reduced thioredoxin + thiosulfate(2-) <=> acetate + H+ + L-homocysteine + Sulfite + Oxidized thioredoxin  (cytosol)
   Genes: 457394.3.peg.3033 [g83] or 457394.3.peg.364 [g84]

2. 4-carboxymuconolactone decarboxylase (CMLDC), EC 4.1.1.44
   2-Carboxy-2,5-dihydro-5-oxofuran-2-acetate + H+ => 5-Oxo-4,5-dihydrofuran-2-acetate + CO2  (cytosol)
   Genes: 0000000.0.peg.2457 [g176]

3. NG,NG-Dimethyl-L-arginine dimethylamidohydrolase (DMLARGAH), EC 3.5.3.18
   NG,NG-Dimethyl-L-arginine + H2O <=> L-citrulline + Dimethylamine  (cytosol)
   Genes: 0000000.0.peg.2335 [g238]

4. exchange reaction for Pyridoxamine (EX_cpd00419_e0)
   Pyridoxamine <=>  (extracellular)
   Genes: 457394.3.peg.258 [g264]

5. exchange reaction for Pyridoxal (EX_cpd00215_e0)
   Pyridoxal <=>  (extracellular)
   Genes: 457394.3.peg.258 [g264]

6. exchange reaction for Pyridoxine (EX_cpd00263_e0)
   Pyridoxine <=>  (extracellular)
   Genes: 457394.3.peg.258 [g264]

7. 2-oxoglutarate synthase (rev) (OOR2r), EC 1.2.7.3
   CO2 + Reduced ferredoxin + Succinyl-CoA <=> 2-Oxoglutarate + CoA + Oxidized ferredoxin + H+  (cytosol)
   Genes: (457394.3.peg.1949 [g510] and 457394.3.peg.1951 [g511] and 457394.3.peg.1952 [g512]) or (457394.3.peg.215 [g513] and 457394.3.peg.216 [g514])

8. NADPH protein-disulfide oxidoreductase (PRODTHLOX)
   NADP+ + Protein dithiol <=> H+ + NADPH + Protein disulfide  (cytosol)
   Genes: 0000000.0.peg.2435 [g582]

9. RE3351C
   5-Hydroxyisourate + H2O <=> (R)-Allantoin + CO2  (cytosol)

10. ATP:(R)-glycerate 3-phosphotransferase Glycine, serine and threonine metabolism EC:2.7.1.31 (r0339)
   ATP + D-glycerate => 3-Phospho-D-glycerate + ADP + H+  (cytosol)
   Genes: 0000000.0.peg.2188 [g818]

11. Isocitrate:NADP+ oxidoreductase (decarboxylating) Citrate cycle (TCA cycle) EC:1.1.1.42 (r0422)
   Isocitrate + NADP+ <=> oxalatosuccinate(3-) + H+ + NADPH  (cytosol)
   Genes: 0000000.0.peg.2075 [g815]

12. Oxalosuccinate:NADP+ oxidoreductase (decarboxylating) Citrate cycle (TCA cycle) EC:1.1.1.42 (r0082)
   oxalatosuccinate(3-) + H+ => 2-Oxoglutarate + CO2  (cytosol)
   Genes: 0000000.0.peg.2075 [g815]

13. Formamidopyrimidine nucleoside triphosphate 7,8-8,9-dihydrolase Folate biosynthesis EC:3.5.4.16 (r0775)
   Formamidopyrimidine nucleoside triphosphate + H2O => 2,5-Diaminopyrimidine nucleoside triphosphate + Formate + H+  (cytosol)
   Genes: 0000000.0.peg.1635 [g353]

14. biomass0 (biomass484)
   0.0078094 acyl carrier protein + 0.029088 Peptidoglycan polymer (n subunits) + 0.50006 L-alanine + 0.0078094 S-Adenosyl-L-methionine + 0.28827 L-argininium(1+) + 0.23468 L-asparagine + 0.23468 L-aspartate(1-) + 40.1701 ATP + 0.0078094 calcium(2+) + 0.0078094 Chloride + 0.0078094 CoA + 0.0078094 Co2+ + 0.029088 core oligosaccharide lipid A + 0.12988 CTP + 0.0078094 Cu2+ + 0.08898 L-cysteine + 0.011747 dATP + 0.011747 dCTP + 0.011747 dGTP + DNA replication + 0.011747 dTTP + 0.0078094 FAD + 0.0078094 Fe2+ + 0.0078094 Fe3+ + 0.25601 L-glutamine + 0.25601 L-glutamate(1-) + 0.5958 Glycine + 0.2091 GTP + 34.7965 H2O + 0.092623 L-histidine + 0.28255 L-isoleucine + 0.0078094 potassium + 0.43866 L-leucine + 0.33355 L-lysinium(1+) + 0.14934 L-methionine + 0.0078094 magnesium + 0.0078094 Mn2+ + 0.0078094 NAD+ + 0.0078094 NADP+ + 0.18056 L-phenylalanine + 0.21543 L-proline + Protein biosynthesis + 0.0078094 Pyridoxal 5'-phosphate + 0.0078094 Riboflavin + RNA transcription + 0.2097 L-serine + 0.0078094 sulfate + 0.24665 L-threonine + 0.055157 L-tryptophan + 0.13425 L-tyrosine + 0.029088 Undecaprenyl diphosphate + 0.14027 UTP + 0.4116 L-valine + 0.0078094 Zinc => 0.029088 Peptidoglycan polymer (n-1 subunits) + 40 ADP + 0.0078094 apoprotein + Produced biomass + 40 H+ + 39.9922 phosphate + 0.6024 Diphosphate  (cytosol)

Genes: 457394.3.peg.3033, 457394.3.peg.364, 0000000.0.peg.2457, 0000000.0.peg.2335, 457394.3.peg.258, 457394.3.peg.1949, 457394.3.peg.1951, 457394.3.peg.1952, 457394.3.peg.215, 457394.3.peg.216, 0000000.0.peg.2435, 0000000.0.peg.2075, 0000000.0.peg.2188, 0000000.0.peg.1635